GCA_000297775.1 (dienerlab/2026_strain_course): stearate biosynthesis II (bacteria and plants)
Organism: an organism or community that the file does not name
114 reactions and 11 genes.

1. Butanoate:CoA ligase (AMP-forming) (rxn00873_c0), EC 6.2.1.2, 6.2.1.3
   ATP + CoA + Butyrate => PPi + H+ + AMP + Butyryl-CoA  (cytosol)
   Genes: JH815513_1_61 or JH815513_1_62 or JH815514_1_201 or JH815514_1_47

2. Palmitate:CoA ligase (AMP-forming) (rxn00947_c0), EC 6.2.1.2, 6.2.1.3
   ATP + CoA + Palmitate => PPi + H+ + AMP + Palmitoyl-CoA  (cytosol)
   Genes: JH815513_1_61 or JH815513_1_62 or JH815514_1_201 or JH815514_1_47

3. FACOAL140(ISO) (rxn05247_c0), EC 6.2.1.2, 6.2.1.3
   ATP + CoA + fa1 => PPi + AMP + fa1coa  (cytosol)
   Genes: JH815513_1_61 or JH815513_1_62 or JH815514_1_201 or JH815514_1_47

4. FACOAL150(anteiso) (rxn05248_c0), EC 6.2.1.2, 6.2.1.3
   ATP + CoA + fa4 => PPi + AMP + fa4coa  (cytosol)
   Genes: JH815513_1_61 or JH815513_1_62 or JH815514_1_201 or JH815514_1_47

5. FACOAL150(ISO) (rxn05249_c0), EC 6.2.1.2, 6.2.1.3
   ATP + CoA + fa3 => PPi + AMP + fa3coa  (cytosol)
   Genes: JH815513_1_61 or JH815513_1_62 or JH815514_1_201 or JH815514_1_47

6. FACOAL160(ISO) (rxn05250_c0), EC 6.2.1.2, 6.2.1.3
   ATP + CoA + fa6 => PPi + AMP + fa6coa  (cytosol)
   Genes: JH815513_1_61 or JH815513_1_62 or JH815514_1_201 or JH815514_1_47

7. FACOAL170(anteiso) (rxn05251_c0), EC 6.2.1.2, 6.2.1.3
   ATP + CoA + fa12 => PPi + AMP + fa12coa  (cytosol)
   Genes: JH815513_1_61 or JH815513_1_62 or JH815514_1_201 or JH815514_1_47

8. FACOAL170(ISO) (rxn05252_c0), EC 6.2.1.2, 6.2.1.3
   ATP + CoA + fa11 => PPi + AMP + fa11coa  (cytosol)
   Genes: JH815513_1_61 or JH815513_1_62 or JH815514_1_201 or JH815514_1_47

9. Dodecanoyl-[acyl-carrier protein]:malonyl-CoA C-acyltransferase(decarboxylating, oxoacyl- and enoyl-reducing) (rxn05324_c0), EC 2.3.1.85, 2.3.1.86
   H+ + NADH + (2E)-Dodecenoyl-[acp] => NAD + Dodecanoyl-ACP  (cytosol)
   Genes: JH815513_1_159 or JH815513_1_61 or JH815513_1_62 or JH815514_1_201 or JH815514_1_47 or JH815518_1_132

10. dodecanoyl-[acyl-carrier-protein]:malonyl-[acyl-carrier-protein] C-acyltransferase (decarboxylating) (rxn05345_c0), EC 2.3.1.179, 2.3.1.41
   H+ + Dodecanoyl-ACP + Malonyl-acyl-carrierprotein- => CO2 + 3-oxotetradecanoyl-acp + ACP  (cytosol)
   Genes: JH815513_1_159 or JH815513_1_288 or JH815513_1_292 or JH815513_1_61 or JH815513_1_62 or JH815514_1_201 or JH815514_1_47

11. (3R)-3-Hydroxytetradecanoyl-[acyl-carrier-protein]:NADP+ oxidoreductase (rxn05342_c0), EC 2.3.1.85, 2.3.1.86
   NADP + HMA <=> H+ + NADPH + 3-oxotetradecanoyl-acp  (cytosol)
   Genes: JH815513_1_159 or JH815513_1_290 or JH815513_1_61 or JH815513_1_62 or JH815514_1_201 or JH815514_1_47

12. Dodecanoyl-[acyl-carrier-protein] hydrolase (rxn06556_c0), EC 3.1.2.21
   H2O + Dodecanoyl-ACP => H+ + ACP + ddca  (cytosol)
   Genes: JH815519_1_159 or JH815519_1_173

13. acyl-coenzyme A ligase (rxn09452_c0), EC 6.2.1.2, 6.2.1.3
   ATP + CoA + ddca => PPi + H+ + AMP + Lauroyl-CoA  (cytosol)
   Genes: JH815513_1_61 or JH815513_1_62 or JH815514_1_201 or JH815514_1_47

14. (3R)-3-Hydroxybutanoyl-[acyl-carrier-protein] hydro-lyase (rxn05329_c0), EC 4.2.1.59
   (R)-3-Hydroxybutanoyl-[acyl-carrier protein] => H2O + But-2-enoyl-[acyl-carrier protein]  (cytosol)

15. Butyryl-[acyl-carrier protein]:malonyl-CoA C-acyltransferase(decarboxylating, oxoacyl- and enoyl-reducing) (rxn05322_c0), EC 2.3.1.85, 2.3.1.86
   H+ + NADH + But-2-enoyl-[acyl-carrier protein] => NAD + Butyryl-ACP  (cytosol)
   Genes: JH815513_1_159 or JH815513_1_61 or JH815513_1_62 or JH815514_1_201 or JH815514_1_47 or JH815518_1_132

16. butyryl-[acyl-carrier protein]:malonyl-[acyl-carrier-protein] C-acyltransferase (decarboxylating) (rxn05346_c0), EC 2.3.1.179, 2.3.1.41
   H+ + Butyryl-ACP + Malonyl-acyl-carrierprotein- => CO2 + 3-Oxohexanoyl-[acp] + ACP  (cytosol)
   Genes: JH815513_1_159 or JH815513_1_288 or JH815513_1_292 or JH815513_1_61 or JH815513_1_62 or JH815514_1_201 or JH815514_1_47

17. (3R)-3-Hydroxyhexanoyl-[acyl-carrier-protein]:NADP+ oxidoreductase (rxn05337_c0), EC 2.3.1.85, 2.3.1.86
   NADP + D-3-Hydroxyhexanoyl-[acp] <=> H+ + NADPH + 3-Oxohexanoyl-[acp]  (cytosol)
   Genes: JH815513_1_159 or JH815513_1_290 or JH815513_1_61 or JH815513_1_62 or JH815514_1_201 or JH815514_1_47

18. 3-hydroxyacyl-[acyl-carrier-protein] dehydratase (n-C4:0) (rxn07981_c0), EC 4.2.1.59
   (R)-3-Hydroxyacyl-[acyl-carrier protein] <=> H2O + But-2-enoyl-[acyl-carrier protein]  (cytosol)

19. (3R)-3-Hydroxybutanoyl-[acyl-carrier-protein] hydro-lyase (rxn05330_c0), EC 2.3.1.85, 2.3.1.86
   D-3-Hydroxyhexanoyl-[acp] <=> H2O + (2E)-Hexenoyl-[acp]  (cytosol)
   Genes: JH815513_1_159 or JH815513_1_61 or JH815513_1_62 or JH815514_1_201 or JH815514_1_47

20. Hexanoyl-[acyl-carrier protein]:malonyl-CoA C-acyltransferase(decarboxylating, oxoacyl- and enoyl-reducing) (rxn05326_c0), EC 2.3.1.85, 2.3.1.86
   H+ + NADH + (2E)-Hexenoyl-[acp] => NAD + Hexanoyl-ACP  (cytosol)
   Genes: JH815513_1_159 or JH815513_1_61 or JH815513_1_62 or JH815514_1_201 or JH815514_1_47 or JH815518_1_132

21. hexanoyl-[acyl-carrier protein]:malonyl-[acyl-carrier-protein] C-acyltransferase (decarboxylating) (rxn05350_c0), EC 2.3.1.179, 2.3.1.41
   H+ + Hexanoyl-ACP + Malonyl-acyl-carrierprotein- => CO2 + 3-oxooctanoyl-acp + ACP  (cytosol)
   Genes: JH815513_1_159 or JH815513_1_288 or JH815513_1_292 or JH815513_1_61 or JH815513_1_62 or JH815514_1_201 or JH815514_1_47

22. (3R)-3-Hydroxyoctanoyl-[acyl-carrier-protein]:NADP+ oxidoreductase (rxn05341_c0), EC 2.3.1.85, 2.3.1.86
   NADP + (R)-3-Hydroxyoctanoyl-[acyl-carrier protein] <=> H+ + NADPH + 3-oxooctanoyl-acp  (cytosol)
   Genes: JH815513_1_159 or JH815513_1_290 or JH815513_1_61 or JH815513_1_62 or JH815514_1_201 or JH815514_1_47

23. (3R)-3-Hydroxypalmitoyl-[acyl-carrier-protein] hydro-lyase (rxn05332_c0), EC 2.3.1.85, 2.3.1.86
   R-3-hydroxypalmitoyl-acyl-carrierprotein- <=> H2O + (2E)-Hexadecenoyl-[acp]  (cytosol)
   Genes: JH815513_1_159 or JH815513_1_61 or JH815513_1_62 or JH815514_1_201 or JH815514_1_47

24. Hexadecanoyl-[acyl-carrier protein]:malonyl-CoA C-acyltransferase(decarboxylating, oxoacyl- and enoyl-reducing) (rxn05328_c0), EC 2.3.1.85, 2.3.1.86
   H+ + NADH + (2E)-Hexadecenoyl-[acp] => NAD + hexadecanoyl-acp  (cytosol)
   Genes: JH815513_1_159 or JH815513_1_61 or JH815513_1_62 or JH815514_1_201 or JH815514_1_47 or JH815518_1_132

25. trans hexadecenoyl-[acp] reductase (rxn08392_c0), EC 1.3.1.9
   H+ + NADH + (2E)-Hexadecenoyl-[acp] => NAD + Palmitoyl-ACP  (cytosol)
   Genes: JH815518_1_132

26. 3-oxoacyl-[acyl-carrier-protein] synthase (n-C18:0) (rxn08001_c0), EC 2.3.1.179, 2.3.1.41
   H+ + Malonyl-acyl-carrierprotein- + Palmitoyl-ACP => CO2 + ACP + 3-Oxooctadecanoyl-[acyl-carrier protein]  (cytosol)
   Genes: JH815513_1_288

27. 3-oxoacyl-[acyl-carrier-protein] reductase (n-C18:0) (rxn07992_c0), EC 1.1.1.100
   H+ + NADPH + 3-Oxooctadecanoyl-[acyl-carrier protein] <=> NADP + R-3-Hydroxyoctadecanoyl-acyl-carrierprotein-  (cytosol)
   Genes: JH815513_1_290

28. 3-hydroxyacyl-[acyl-carrier-protein] dehydratase (n-C18:0) (rxn07979_c0), EC 4.2.1.59
   R-3-Hydroxyoctadecanoyl-acyl-carrierprotein- => H2O + trans-octadec-2-enoyl-[acyl-carrier protein]  (cytosol)

29. (3R)-3-Hydroxybutanoyl-[acyl-carrier-protein] hydro-lyase (rxn05334_c0), EC 2.3.1.85, 2.3.1.86
   (R)-3-Hydroxyoctanoyl-[acyl-carrier protein] => H2O + (2E)-Octenoyl-[acp]  (cytosol)
   Genes: JH815513_1_159 or JH815513_1_61 or JH815513_1_62 or JH815514_1_201 or JH815514_1_47

30. Octanoyl-[acyl-carrier protein]:malonyl-CoA C-acyltransferase(decarboxylating, oxoacyl- and enoyl-reducing) (rxn05325_c0), EC 2.3.1.85, 2.3.1.86
   H+ + NADH + (2E)-Octenoyl-[acp] => NAD + Octanoyl-ACP  (cytosol)
   Genes: JH815513_1_159 or JH815513_1_61 or JH815513_1_62 or JH815514_1_201 or JH815514_1_47 or JH815518_1_132

31. Octanoyl-[acyl-carrier protein]:malonyl-[acyl-carrier-protein] C-acyltransferase (decarboxylating) (rxn05343_c0), EC 2.3.1.179, 2.3.1.41
   H+ + Octanoyl-ACP + Malonyl-acyl-carrierprotein- => CO2 + 3-oxodecanoyl-acp + ACP  (cytosol)
   Genes: JH815513_1_159 or JH815513_1_288 or JH815513_1_292 or JH815513_1_61 or JH815513_1_62 or JH815514_1_201 or JH815514_1_47

32. (3R)-3-Hydroxydecanoyl-[acyl-carrier-protein]:NADP+ oxidoreductase (rxn05338_c0), EC 2.3.1.85, 2.3.1.86
   H+ + NADPH + 3-oxodecanoyl-acp => NADP + (R)-3-Hydroxydecanoyl-[acyl-carrier protein]  (cytosol)
   Genes: JH815513_1_159 or JH815513_1_290 or JH815513_1_61 or JH815513_1_62 or JH815514_1_201 or JH815514_1_47

33. (3R)-3-Hydroxybutanoyl-[acyl-carrier-protein] hydro-lyase (rxn05333_c0), EC 2.3.1.85, 2.3.1.86
   (R)-3-Hydroxydecanoyl-[acyl-carrier protein] <=> H2O + (2E)-Decenoyl-[acp]  (cytosol)
   Genes: JH815513_1_159 or JH815513_1_61 or JH815513_1_62 or JH815514_1_201 or JH815514_1_47

34. Decanoyl-[acyl-carrier protein]:malonyl-CoA C-acyltransferase(decarboxylating, oxoacyl- and enoyl-reducing) (rxn05327_c0), EC 2.3.1.85, 2.3.1.86
   H+ + NADH + (2E)-Decenoyl-[acp] => NAD + Decanoyl-ACP  (cytosol)
   Genes: JH815513_1_159 or JH815513_1_61 or JH815513_1_62 or JH815514_1_201 or JH815514_1_47 or JH815518_1_132

35. Decanoyl-[acyl-carrier protein]:malonyl-[acyl-carrier-protein] C-acyltransferase (decarboxylating) (rxn05348_c0), EC 2.3.1.179, 2.3.1.41
   H+ + Decanoyl-ACP + Malonyl-acyl-carrierprotein- => CO2 + 3-oxododecanoyl-acp + ACP  (cytosol)
   Genes: JH815513_1_159 or JH815513_1_288 or JH815513_1_292 or JH815513_1_61 or JH815513_1_62 or JH815514_1_201 or JH815514_1_47

36. (3R)-3-Hydroxydodecanoyl-[acyl-carrier-protein]:NADP+ oxidoreductase (rxn05340_c0), EC 2.3.1.85, 2.3.1.86
   NADP + D-3-Hydroxydodecanoyl-[acp] <=> H+ + NADPH + 3-oxododecanoyl-acp  (cytosol)
   Genes: JH815513_1_159 or JH815513_1_290 or JH815513_1_61 or JH815513_1_62 or JH815514_1_201 or JH815514_1_47

37. fatty-acyl-ACP hydrolase (rxn08433_c0), EC 3.1.2.14
   H2O + Decanoyl-ACP => H+ + ACP + Decanoate  (cytosol)

38. fatty-acid--CoA ligase (decanoate), peroxisomal (rxn09453_c0), EC 6.2.1.2, 6.2.1.3
   ATP + CoA + Decanoate => PPi + H+ + AMP + Decanoyl-CoA  (cytosol)
   Genes: JH815513_1_61 or JH815513_1_62 or JH815514_1_201 or JH815514_1_47

39. fatty-acyl-ACP hydrolase (rxn08438_c0), EC 3.1.2.14
   H2O + Octanoyl-ACP => H+ + ACP + octanoate  (cytosol)

40. octanoyl-CoA ligase (rxn09444_c0), EC 6.2.1.2, 6.2.1.3
   ATP + CoA + octanoate => PPi + H+ + AMP + Octanoyl-CoA  (cytosol)
   Genes: JH815513_1_61 or JH815513_1_62 or JH815514_1_201 or JH815514_1_47

41. (3R)-3-Hydroxypalmitoyl-[acyl-carrier-protein] hydro-lyase (rxn05335_c0), EC 2.3.1.85, 2.3.1.86
   HMA <=> H2O + (2E)-Tetradecenoyl-[acp]  (cytosol)
   Genes: JH815513_1_159 or JH815513_1_61 or JH815513_1_62 or JH815514_1_201 or JH815514_1_47

42. Tetradecanoyl-[acyl-carrier protein]:malonyl-CoA C-acyltransferase(decarboxylating, oxoacyl- and enoyl-reducing) (rxn05323_c0), EC 2.3.1.85, 2.3.1.86
   H+ + NADH + (2E)-Tetradecenoyl-[acp] => NAD + Myristoyl-ACP  (cytosol)
   Genes: JH815513_1_159 or JH815513_1_61 or JH815513_1_62 or JH815514_1_201 or JH815514_1_47 or JH815518_1_132

43. Tetradecanoyl-[acyl-carrier protein]:malonyl-[acyl-carrier-protein] C-acyltransferase (decarboxylating) (rxn05344_c0), EC 2.3.1.179, 2.3.1.41
   H+ + Myristoyl-ACP + Malonyl-acyl-carrierprotein- => CO2 + 3-oxohexadecanoyl-acp + ACP  (cytosol)
   Genes: JH815513_1_159 or JH815513_1_288 or JH815513_1_292 or JH815513_1_61 or JH815513_1_62 or JH815514_1_201 or JH815514_1_47

44. (3R)-3-Hydroxypalmitoyl-[acyl-carrier-protein]:NADP+ oxidoreductase (rxn05336_c0), EC 2.3.1.85, 2.3.1.86
   NADP + R-3-hydroxypalmitoyl-acyl-carrierprotein- <=> H+ + NADPH + 3-oxohexadecanoyl-acp  (cytosol)
   Genes: JH815513_1_159 or JH815513_1_290 or JH815513_1_61 or JH815513_1_62 or JH815514_1_201 or JH815514_1_47

45. fatty-acyl-ACP hydrolase (rxn08434_c0), EC 3.1.2.14
   H2O + Myristoyl-ACP => H+ + ACP + Myristic acid  (cytosol)

46. acyl-coenzyme A ligase (rxn05736_c0), EC 6.2.1.2, 6.2.1.3
   ATP + CoA + Myristic acid => PPi + H+ + AMP + Myristoyl-CoA  (cytosol)
   Genes: JH815513_1_61 or JH815513_1_62 or JH815514_1_201 or JH815514_1_47

47. (3R)-3-Hydroxybutanoyl-[acyl-carrier protein]:NADP+ oxidoreductase (rxn05339_c0), EC 2.3.1.85, 2.3.1.86
   NADP + (R)-3-Hydroxybutanoyl-[acyl-carrier protein] <=> H+ + NADPH + Acetoacetyl-ACP  (cytosol)
   Genes: JH815513_1_159 or JH815513_1_290 or JH815513_1_61 or JH815513_1_62 or JH815514_1_201 or JH815514_1_47

48. Acyl-[acyl-carrier-protein]:malonyl-[acyl-carrier-protein] C-acyltransferase (decarboxylating) (rxn05347_c0), EC 2.3.1.179, 2.3.1.41
   H+ + Malonyl-acyl-carrierprotein- + Acetyl-ACP => CO2 + Acetoacetyl-ACP + ACP  (cytosol)
   Genes: JH815513_1_159 or JH815513_1_288 or JH815513_1_292 or JH815513_1_61 or JH815513_1_62 or JH815514_1_201 or JH815514_1_47

49. 4-methyl-3-oxo-hexanoyl-ACP:NADP+ oxidoreductase (rxn05360_c0), EC 1.1.1.100
   H+ + NADPH + 4-methyl-3-oxo-hexanoyl-ACP <=> NADP + 4-methyl-3-hydroxy-hexanoyl-ACP  (cytosol)
   Genes: JH815513_1_290

50. 6-methyl-3-oxo-octanoyl-ACP:NADP+ oxidoreductase (rxn05364_c0), EC 1.1.1.100
   H+ + NADPH + 6-methyl-3-oxo-octanoyl-ACP <=> NADP + 6-methyl-3-hydroxy-octanoyl-ACP  (cytosol)
   Genes: JH815513_1_290

51. 8-methyl-3-oxo-decanoyl-ACP:NADP+ oxidoreductase (rxn05368_c0), EC 1.1.1.100
   H+ + NADPH + 8-methyl-3-oxo-decanoyl-ACP <=> NADP + 8-methyl-3-hydroxy-decanoyl-ACP  (cytosol)
   Genes: JH815513_1_290

52. 10-methyl-3-oxo-dodecanoyl-ACP:NADP+ oxidoreductase (rxn05372_c0), EC 1.1.1.100
   H+ + NADPH + 10-methyl-3-oxo-dodecanoyl-ACP <=> NADP + 10-methyl-3-hydroxy-dodecanoyl-ACP  (cytosol)
   Genes: JH815513_1_290

53. 12-methyl-3-oxo-tetra-decanoyl-ACP:NADP+ oxidoreductase (rxn05376_c0), EC 1.1.1.100
   H+ + NADPH + 12-methyl-3-oxo-tetra-decanoyl-ACP <=> NADP + 12-methyl-3-hydroxy-tetra-decanoyl-ACP  (cytosol)
   Genes: JH815513_1_290

54. 14-methyl-3-oxo-hexa-decanoyl-ACP:NADP+ oxidoreductase (rxn05380_c0), EC 1.1.1.100
   H+ + NADPH + 14-methyl-3-oxo-hexa-decanoyl-ACP <=> NADP + 14-methyl-3-hydroxy-hexa-decanoyl-ACP  (cytosol)
   Genes: JH815513_1_290

55. 5-methyl-3-oxo-hexanoyl-ACP:NADP+ oxidoreductase (rxn05385_c0), EC 1.1.1.100
   H+ + NADPH + 5-methyl-3-oxo-hexanoyl-ACP <=> NADP + 5-methyl-3-hydroxy-hexanoyl-ACP  (cytosol)
   Genes: JH815513_1_290

56. 7-methyl-3-oxo-octanoyl-ACP:NADP+ oxidoreductase (rxn05389_c0), EC 1.1.1.100
   H+ + NADPH + 7-methyl-3-oxo-octanoyl-ACP <=> NADP + 7-methyl-3-hydroxy-octanoyl-ACP  (cytosol)
   Genes: JH815513_1_290

57. 9-methyl-3-oxo-decanoyl-ACP:NADP+ oxidoreductase (rxn05393_c0), EC 1.1.1.100
   H+ + NADPH + 9-methyl-3-oxo-decanoyl-ACP <=> NADP + 9-methyl-3-hydroxy-decanoyl-ACP  (cytosol)
   Genes: JH815513_1_290

58. 11-methyl-3-oxo-dodecanoyl-ACP:NADP+ oxidoreductase (rxn05397_c0), EC 1.1.1.100
   H+ + NADPH + 11-methyl-3-oxo-dodecanoyl-ACP <=> NADP + 11-methyl-3-hydroxy-dodecanoyl-ACP  (cytosol)
   Genes: JH815513_1_290

59. 13-methyl-3-oxo-tetra-decanoyl-ACP:NADP+ oxidoreductase (rxn05401_c0), EC 1.1.1.100
   H+ + NADPH + 13-methyl-3-oxo-tetra-decanoyl-ACP <=> NADP + 13-methyl-3-hydroxy-tetra-decanoyl-ACP  (cytosol)
   Genes: JH815513_1_290

60. 15-methyl-3-oxo-hexa-decanoyl-ACP:NADP+ oxidoreductase (rxn05405_c0), EC 1.1.1.100
   H+ + NADPH + 15-methyl-3-oxo-hexa-decanoyl-ACP <=> NADP + 15-methyl-3-hydroxy-hexa-decanoyl-ACP  (cytosol)
   Genes: JH815513_1_290

61. 4-methyl-3-oxo-pentanoyl-ACP:NADP+ oxidoreductase (rxn05410_c0), EC 1.1.1.100
   H+ + NADPH + 4-methyl-3-oxo-pentanoyl-ACP <=> NADP + 4-methyl-3-hydroxy-pentanoyl-ACP  (cytosol)
   Genes: JH815513_1_290

62. 6-methyl-3-oxo-heptanoyl-ACP:NADP+ oxidoreductase (rxn05414_c0), EC 1.1.1.100
   H+ + NADPH + 6-methyl-3-oxo-heptanoyl-ACP <=> NADP + 6-methyl-3-hydroxy-heptanoyl-ACP  (cytosol)
   Genes: JH815513_1_290

63. 8-methyl-3-oxo-nonanoyl-ACP:NADP+ oxidoreductase (rxn05418_c0), EC 1.1.1.100
   H+ + NADPH + 8-methyl-3-oxo-nonanoyl-ACP <=> NADP + 8-methyl-3-hydroxy-nonanoyl-ACP  (cytosol)
   Genes: JH815513_1_290

64. 10-methyl-3-oxo-undecanoyl-ACP:NADP+ oxidoreductase (rxn05422_c0), EC 1.1.1.100
   H+ + NADPH + 10-methyl-3-oxo-undecanoyl-ACP <=> NADP + 10-methyl-3-hydroxy-undecanoyl-ACP  (cytosol)
   Genes: JH815513_1_290

65. 12-methyl-3-oxo-tridecanoyl-ACP:NADP+ oxidoreductase (rxn05426_c0), EC 1.1.1.100
   H+ + NADPH + 12-methyl-3-oxo-tridecanoyl-ACP <=> NADP + 12-methyl-3-hydroxy-tridecanoyl-ACP  (cytosol)
   Genes: JH815513_1_290

66. 14-methyl-3-oxo-pentadecanoyl-ACP:NADP+ oxidoreductase (rxn05430_c0), EC 1.1.1.100
   H+ + NADPH + 14-methyl-3-oxo-pentadecanoyl-ACP <=> NADP + 14-methyl-3-hydroxy-pentadecanoyl-ACP  (cytosol)
   Genes: JH815513_1_290

67. 3-Hydroxyoctodecanoyl-ACP:NADP+ oxidoreductase (rxn05461_c0), EC 1.1.1.100
   H+ + NADPH + 3-Oxooctodecanoyl-ACP <=> NADP + 3-Hydroxyoctodecanoyl-ACP  (cytosol)
   Genes: JH815513_1_290

68. acyl-[acyl-carrier-protein]:NAD+ oxidoreductase (rxn05994_c0), EC 1.3.1.9
   H+ + NADH + trans-2,3-Dehydroacyl-[acyl-carrier protein] => NAD + Acyl-[acyl-carrier protein]  (cytosol)
   Genes: JH815518_1_132

69. (3R)-3-Hydroxypalmitoyl-[acyl-carrier protein] hydro-lyase (rxn06698_c0), EC 4.2.1.59
   R-3-hydroxypalmitoyl-acyl-carrierprotein- <=> H2O + 2-Hexadecenoyl-[acyl-carrier protein]  (cytosol)

70. rxn07579 (rxn07579_c0), EC 1.3.1.9
   H+ + NADH + (2E)-Octadecenoyl-[acp] => NAD + Stearoyl-[acyl-carrier protein]  (cytosol)
   Genes: JH815518_1_132

71. RXN-9548 (rxn34724_c0), EC 3.1.2.14
   H2O + Stearoyl-[acyl-carrier protein] => H+ + ACP + ocdca  (cytosol)

72. acyl-coenzyme A ligase (rxn09449_c0), EC 6.2.1.2, 6.2.1.3
   ATP + CoA + ocdca => PPi + H+ + AMP + strcoa  (cytosol)
   Genes: JH815513_1_61 or JH815513_1_62 or JH815514_1_201 or JH815514_1_47

73. 3-oxoacyl-[acyl-carrier-protein] synthase (n-C12:1) (rxn07997_c0), EC 2.3.1.179, 2.3.1.41
   H+ + Malonyl-acyl-carrierprotein- + cis-dec-3-enoyl-[acyl-carrier protein] => CO2 + ACP + 3-oxo-cis-dodec-5-enoyl-[acyl-carrier protein]  (cytosol)
   Genes: JH815513_1_288

74. 3-oxoacyl-[acyl-carrier-protein] reductase (n-C12:1) (rxn07987_c0), EC 1.1.1.100
   H+ + NADPH + 3-oxo-cis-dodec-5-enoyl-[acyl-carrier protein] <=> NADP + (R)-3-hydroxy-cis-dodec-5-enoyl-[acyl-carrier protein]  (cytosol)
   Genes: JH815513_1_290

75. 3-hydroxyacyl-[acyl-carrier-protein] dehydratase (n-C12:1) (rxn07976_c0), EC 4.2.1.59
   (R)-3-hydroxy-cis-dodec-5-enoyl-[acyl-carrier protein] => H2O + trans-3-cis-5-dodecenoyl-[acyl-carrier protein]  (cytosol)

76. enoyl-[acyl-carrier-protein] reductase (NADH) (n-C12:1) (rxn08386_c0), EC 1.3.1.9
   H+ + NADH + trans-3-cis-5-dodecenoyl-[acyl-carrier protein] <=> NAD + cis-dodec-5-enoyl-[acyl-carrier protein]  (cytosol)
   Genes: JH815518_1_132

77. 3-oxoacyl-[acyl-carrier-protein] synthase (n-C14:1) (rxn07998_c0), EC 2.3.1.179, 2.3.1.41
   H+ + Malonyl-acyl-carrierprotein- + cis-dodec-5-enoyl-[acyl-carrier protein] => CO2 + ACP + 3-oxo-cis-myristol-7-eoyl-[acyl-carrier protein]  (cytosol)
   Genes: JH815513_1_288

78. 3-oxoacyl-[acyl-carrier-protein] reductase (n-C14:1) (rxn07989_c0), EC 1.1.1.100
   H+ + NADPH + 3-oxo-cis-myristol-7-eoyl-[acyl-carrier protein] <=> NADP + (R)-3-hydroxy-cis-myristol-7-eoyl-[acyl-carrier protein]  (cytosol)
   Genes: JH815513_1_290

79. 3-hydroxyacyl-[acyl-carrier-protein] dehydratase (n-C14:1) (rxn07977_c0), EC 4.2.1.59
   (R)-3-hydroxy-cis-myristol-7-eoyl-[acyl-carrier protein] => H2O + trans-3-cis-7-myristoleoyl-[acyl-carrier protein]  (cytosol)

80. enoyl-[acyl-carrier-protein] reductase (NADH) (n-C14:1) (rxn08390_c0), EC 1.3.1.9
   H+ + NADH + trans-3-cis-7-myristoleoyl-[acyl-carrier protein] <=> NAD + Tetradecenoyl-ACP  (cytosol)
   Genes: JH815518_1_132

81. 3-oxoacyl-[acyl-carrier-protein] synthase (n-C16:1) (rxn08000_c0), EC 2.3.1.179, 2.3.1.41
   H+ + Malonyl-acyl-carrierprotein- + Tetradecenoyl-ACP => CO2 + ACP + 3-oxo-cis-palm-9-eoyl-[acyl-carrier protein]  (cytosol)
   Genes: JH815513_1_288

82. 3-oxoacyl-[acyl-carrier-protein] reductase (n-C16:1) (rxn07991_c0), EC 1.1.1.100
   H+ + NADPH + 3-oxo-cis-palm-9-eoyl-[acyl-carrier protein] <=> NADP + (R)-3-hydroxy-cis-palm-9-eoyl-[acyl-carrier protein]  (cytosol)
   Genes: JH815513_1_290

83. 3-hydroxyacyl-[acyl-carrier-protein] dehydratase (n-C16:1) (rxn07978_c0), EC 4.2.1.59
   (R)-3-hydroxy-cis-palm-9-eoyl-[acyl-carrier protein] => H2O + trans-3-cis-9-palmitoleoyl-[acyl-carrier protein]  (cytosol)

84. enoyl-[acyl-carrier-protein] reductase (NADH) (n-C16:1) (rxn08394_c0), EC 1.3.1.9
   H+ + NADH + trans-3-cis-9-palmitoleoyl-[acyl-carrier protein] <=> NAD + Hexadecenoyl-ACP  (cytosol)
   Genes: JH815518_1_132

85. 3-oxoacyl-[acyl-carrier-protein] synthase (n-C18:1) (rxn08002_c0), EC 2.3.1.179, 2.3.1.41
   H+ + Malonyl-acyl-carrierprotein- + Hexadecenoyl-ACP => CO2 + ACP + 3-oxo-cis-vacc-11-enoyl-[acyl-carrier protein]  (cytosol)
   Genes: JH815513_1_288

86. 3-oxoacyl-[acyl-carrier-protein] reductase (n-C18:1) (rxn07993_c0), EC 1.1.1.100
   H+ + NADPH + 3-oxo-cis-vacc-11-enoyl-[acyl-carrier protein] <=> NADP + (R)-3-hydroxy-cis-vacc-11-enoyl-[acyl-carrier protein]  (cytosol)
   Genes: JH815513_1_290

87. 3-hydroxyacyl-[acyl-carrier-protein] dehydratase (n-C18:1) (rxn07980_c0), EC 4.2.1.59
   (R)-3-hydroxy-cis-vacc-11-enoyl-[acyl-carrier protein] => H2O + trans-3-cis-11-vacceoyl-[acyl-carrier protein]  (cytosol)

88. enoyl-[acyl-carrier-protein] reductase (NADH) (n-C18:1) (rxn08398_c0), EC 1.3.1.9
   H+ + NADH + trans-3-cis-11-vacceoyl-[acyl-carrier protein] <=> NAD + Octadecenoyl-ACP  (cytosol)
   Genes: JH815518_1_132

89. fatty-acid-CoA ligase (decanoate transport via vectoral Co-A coupling) (rxn08448_c0), EC 6.2.1.2, 6.2.1.3
   ATP [cytosol] + CoA [cytosol] + H+ [extracellular space] + Decanoate [extracellular space] => PPi [cytosol] + 2 H+ [cytosol] + AMP [cytosol] + Decanoyl-CoA [cytosol]
   Genes: JH815513_1_61 or JH815513_1_62 or JH815514_1_201 or JH815514_1_47

90. fatty-acid-CoA ligase (dodecanoate transport via vectoral Co-A coupling) (rxn08449_c0), EC 6.2.1.2, 6.2.1.3
   ATP [cytosol] + CoA [cytosol] + H+ [extracellular space] + ddca [extracellular space] => PPi [cytosol] + 2 H+ [cytosol] + AMP [cytosol] + Lauroyl-CoA [cytosol]
   Genes: JH815513_1_61 or JH815513_1_62 or JH815514_1_201 or JH815514_1_47

91. fatty-acid-CoA ligase (tetradecanoate transport via vectoral Co-A coupling) (rxn08450_c0), EC 6.2.1.2, 6.2.1.3
   ATP [cytosol] + CoA [cytosol] + H+ [extracellular space] + Myristic acid [extracellular space] => PPi [cytosol] + 2 H+ [cytosol] + AMP [cytosol] + Myristoyl-CoA [cytosol]
   Genes: JH815513_1_61 or JH815513_1_62 or JH815514_1_201 or JH815514_1_47

92. fatty-acid-CoA ligase (tetradecenoate transport via vectoral Co-A coupling) (rxn08451_c0), EC 6.2.1.2, 6.2.1.3
   ATP [cytosol] + CoA [cytosol] + H+ [extracellular space] + tetradecenoate [extracellular space] => PPi [cytosol] + H+ [cytosol] + AMP [cytosol] + Tetradecenoyl-CoA [cytosol]
   Genes: JH815513_1_61 or JH815513_1_62 or JH815514_1_201 or JH815514_1_47

93. fatty-acid-CoA ligase (hexadecanoate transport via vectoral Co-A coupling) (rxn08452_c0), EC 6.2.1.2, 6.2.1.3
   ATP [cytosol] + CoA [cytosol] + H+ [extracellular space] + Palmitate [extracellular space] => PPi [cytosol] + 2 H+ [cytosol] + AMP [cytosol] + Palmitoyl-CoA [cytosol]
   Genes: JH815513_1_61 or JH815513_1_62 or JH815514_1_201 or JH815514_1_47

94. fatty-acid-CoA ligase (hexadecenoate transport via vectoral Co-A coupling) (rxn08453_c0), EC 6.2.1.2, 6.2.1.3
   ATP [cytosol] + CoA [cytosol] + H+ [extracellular space] + hexadecenoate [extracellular space] => PPi [cytosol] + H+ [cytosol] + AMP [cytosol] + Hexadecenoyl-CoA [cytosol]
   Genes: JH815513_1_61 or JH815513_1_62 or JH815514_1_201 or JH815514_1_47

95. fatty-acid-CoA ligase (octadecanoate transport via vectoral Co-A coupling) (rxn08454_c0), EC 6.2.1.2, 6.2.1.3
   ATP [cytosol] + CoA [cytosol] + H+ [extracellular space] + ocdca [extracellular space] => PPi [cytosol] + 2 H+ [cytosol] + AMP [cytosol] + strcoa [cytosol]
   Genes: JH815513_1_61 or JH815513_1_62 or JH815514_1_201 or JH815514_1_47

96. fatty-acid-CoA ligase (octadecenoate transport via vectoral Co-A coupling) (rxn08455_c0), EC 6.2.1.2, 6.2.1.3
   ATP [cytosol] + CoA [cytosol] + H+ [extracellular space] + octadecenoate [extracellular space] => PPi [cytosol] + H+ [cytosol] + AMP [cytosol] + Octadecenoyl-CoA [cytosol]
   Genes: JH815513_1_61 or JH815513_1_62 or JH815514_1_201 or JH815514_1_47

97. fatty-acid-CoA ligase (hexanoate transport via vectoral Co-A coupling) (rxn08456_c0), EC 6.2.1.2, 6.2.1.3
   ATP [cytosol] + CoA [cytosol] + H+ [extracellular space] + Hexanoate [extracellular space] => PPi [cytosol] + 2 H+ [cytosol] + AMP [cytosol] + Hexanoyl-CoA [cytosol]
   Genes: JH815513_1_61 or JH815513_1_62 or JH815514_1_201 or JH815514_1_47

98. fatty-acid-CoA ligase (octanoate transport via vectoral Co-A coupling) (rxn08457_c0), EC 6.2.1.2, 6.2.1.3
   ATP [cytosol] + CoA [cytosol] + H+ [extracellular space] + octanoate [extracellular space] => PPi [cytosol] + 2 H+ [cytosol] + AMP [cytosol] + Octanoyl-CoA [cytosol]
   Genes: JH815513_1_61 or JH815513_1_62 or JH815514_1_201 or JH815514_1_47

99. fatty-acid--CoA ligase (octadecynoate) (rxn09447_c0), EC 6.2.1.2, 6.2.1.3
   ATP + CoA + octadecynoate => PPi + AMP + Octadecynoyl-CoA  (cytosol)
   Genes: JH815513_1_61 or JH815513_1_62 or JH815514_1_201 or JH815514_1_47

100. fatty-acyl-ACP hydrolase (rxn09456_c0), EC 3.1.2.14
   H2O + Octadecanoyl-ACP => H+ + ACP + ocdca  (cytosol)

101. fatty-acid--CoA ligase (Iso-C16:1) (rxn10019_c0), EC 6.2.1.2, 6.2.1.3
   ATP + CoA + Fatty acid (Iso-C16:1) <=> PPi + H+ + AMP + Iso-C16:1 CoA  (cytosol)
   Genes: JH815513_1_61 or JH815513_1_62 or JH815514_1_201 or JH815514_1_47

102. fatty-acid--CoA ligase (anteiso-C17:1) (rxn10020_c0), EC 6.2.1.2, 6.2.1.3
   ATP + CoA + Fatty acid (Anteiso-C17:1) <=> PPi + H+ + AMP + Anteiso-C17:1 CoA  (cytosol)
   Genes: JH815513_1_61 or JH815513_1_62 or JH815514_1_201 or JH815514_1_47

103. fatty-acid--CoA ligase (Iso-C17:1) (rxn10021_c0), EC 6.2.1.2, 6.2.1.3
   ATP + CoA + Fatty acid (Iso-C17:1) <=> PPi + H+ + AMP + Iso-C17:1 CoA  (cytosol)
   Genes: JH815513_1_61 or JH815513_1_62 or JH815514_1_201 or JH815514_1_47

104. fatty-acid--CoA ligase (Iso-C14:0) (rxn10404_c0), EC 6.2.1.2, 6.2.1.3
   ATP + CoA + fa1 => PPi + AMP + Iso-C14:0 CoA  (cytosol)
   Genes: JH815513_1_61 or JH815513_1_62 or JH815514_1_201 or JH815514_1_47

105. fatty-acid--CoA ligase (anteiso-C15:0) (rxn10405_c0), EC 6.2.1.2, 6.2.1.3
   ATP + CoA + fa4 => PPi + AMP + Anteiso-C15:0 CoA  (cytosol)
   Genes: JH815513_1_61 or JH815513_1_62 or JH815514_1_201 or JH815514_1_47

106. fatty-acid--CoA ligase (Iso-C15:0) (rxn10406_c0), EC 6.2.1.2, 6.2.1.3
   ATP + CoA + fa3 => PPi + AMP + Iso-C15:0 CoA  (cytosol)
   Genes: JH815513_1_61 or JH815513_1_62 or JH815514_1_201 or JH815514_1_47

107. fatty-acid--CoA ligase (Iso-C16:0) (rxn10407_c0), EC 6.2.1.2, 6.2.1.3
   ATP + CoA + fa6 => PPi + AMP + Iso-C16:0 CoA  (cytosol)
   Genes: JH815513_1_61 or JH815513_1_62 or JH815514_1_201 or JH815514_1_47

108. fatty-acid--CoA ligase (Iso-C17:0) (rxn10409_c0), EC 6.2.1.2, 6.2.1.3
   ATP + CoA + fa11 => PPi + AMP + Iso-C17:0 CoA  (cytosol)
   Genes: JH815513_1_61 or JH815513_1_62 or JH815514_1_201 or JH815514_1_47

109. acyl coa transferase (c18:1(c9)) (rxn12282_c0), EC 6.2.1.2, 6.2.1.3
   ATP + CoA + Oleate => PPi + H+ + AMP + cis-octadec-9-enoyl-coa  (cytosol)
   Genes: JH815513_1_61 or JH815513_1_62 or JH815514_1_201 or JH815514_1_47

110. b-ketoacyl synthetase (Iso-C14:0) (rxn13667_c0), EC 2.3.1.179, 2.3.1.41
   12 H+ + 8 NADPH + 4 Malonyl-acyl-carrierprotein- + Iso-C6:0 ACP => 4 H2O + 8 NADP + 4 CO2 + 4 ACP + Iso-C14:0 ACP  (cytosol)
   Genes: JH815513_1_288

111. b-ketoacyl synthetase (Iso-C15:0) (rxn13668_c0), EC 2.3.1.179, 2.3.1.41
   12 H+ + 8 NADPH + 4 Malonyl-acyl-carrierprotein- + Iso-C7:0 ACP => 4 H2O + 8 NADP + 4 CO2 + 4 ACP + iso-C15:0 ACP  (cytosol)
   Genes: JH815513_1_288

112. b-ketoacyl synthetase (C15:0) (rxn13669_c0), EC 2.3.1.179, 2.3.1.41
   15 H+ + 10 NADPH + 5 Malonyl-acyl-carrierprotein- + Fatty Acid (n-C5:0 ACP) => 5 H2O + 10 NADP + 5 CO2 + 5 ACP + pentadecanoyl-ACP (n-C15:0ACP)  (cytosol)
   Genes: JH815513_1_288

113. b-ketoacyl synthetase (Iso-C16:0) (rxn13671_c0), EC 2.3.1.179, 2.3.1.41
   15 H+ + 10 NADPH + 5 Malonyl-acyl-carrierprotein- + Iso-C6:0 ACP => 5 H2O + 10 NADP + 5 CO2 + 5 ACP + Iso-C16:0 ACP  (cytosol)
   Genes: JH815513_1_288

114. b-ketoacyl synthetase (C17:0) (rxn13673_c0), EC 2.3.1.179, 2.3.1.41
   18 H+ + 12 NADPH + 6 Malonyl-acyl-carrierprotein- + Fatty Acid (n-C5:0 ACP) => 6 H2O + 12 NADP + 6 CO2 + 6 ACP + heptadecanoyl-ACP (n-C17:0ACP)  (cytosol)
   Genes: JH815513_1_288

Genes: JH815513_1_61, JH815513_1_62, JH815514_1_201, JH815514_1_47, JH815513_1_159, JH815518_1_132, JH815513_1_290, JH815513_1_288, JH815513_1_292, JH815519_1_159, JH815519_1_173